Hpylori_iIT341.v1 (cnapy-org/metabolic-pathway-maps): Exchange and demand reactions
Organism: an organism or community that the file does not name
7 reactions.

Boundary reactions, extraorganism, leaves the system: D-Glucose; carbonic acid; acrylamide; acetamide.
Boundary reactions, cytosol, both ways: S-Adenosyl-4-methylthio-2-oxobutanoate; S-Adenosyl-L-homocysteine.
Boundary reactions, cytosol, leaves the system: 4-hydroxy-5-methyl-3(2H)-furanone.